One subsystem of gapfilled_cpd11416_c0 (C-CoMP-STC/GEM-mit1002), a genome-scale metabolic model of an organism or community that the file does not name: 12 reactions and 14 genes.
The model file names no subsystems; reactions are grouped by the subsystem or pathway that their identifiers have in BiGG, VMH, KEGG or MetaCyc, so a group may be only a fragment of its pathway.

1. (2S,3R)-3-hydroxybutane-1,2,3-tricarboxylate pyruvate-lyase (succinate-forming), EC 4.1.3.30
   Methylisocitrate <=> Pyruvate + Succinate  (cytosol)
   Genes: 3023

2. (S)-2-Methyl-3-oxopropanoyl-CoA:pyruvate carboxyltransferase, EC 2.1.3.1
   Pyruvate + D-methylmalonyl-CoA <=> Oxaloacetate + Propionyl-CoA  (cytosol)

3. propanoyl-CoA:oxaloacetate C-propanoyltransferase (thioester-hydrolysing, 1-carboxyethyl-forming), EC 2.3.3.5, 4.1.3.31
   H2O + Oxaloacetate + Propionyl-CoA => CoA + H+ + 2-Methylcitrate  (cytosol)
   Genes: 3024

4. propanoyl-CoA:phosphate propanoyltransferase, EC 2.3.1.-, 2.3.1.222, 2.3.1.8
   Phosphate + Propionyl-CoA <=> CoA + Propionyl phosphate  (cytosol)
   Genes: 1421

5. ATP:propanoate phosphotransferase, EC 2.7.2.1, 2.7.2.15
   ATP + Propionate <=> ADP + Propionyl phosphate  (cytosol)

6. glycerone-phosphate phosphate-lyase (methylglyoxal-forming), EC 4.2.3.3
   Glycerone-phosphate => Phosphate + 2-Oxopropanal  (cytosol)
   Genes: 458 or 1799

7. aldose reductase (methylglyoxal), EC 1.1.1.-
   NADPH + H+ + 2-Oxopropanal <=> NADP + Acetol  (cytosol)
   Genes: 2377

8. Propionyladenylate:CoA propionyltransferase, EC 6.2.1.1, 6.2.1.17
   CoA + Propionyladenylate => AMP + H+ + Propionyl-CoA  (cytosol)
   Genes: 3404

9. Propanoate:CoA ligase (ADP-forming), EC 6.2.1.13
   ATP + CoA + Propionate => ADP + Phosphate + Propionyl-CoA  (cytosol)
   Genes: 1410

10. (2S,3R)-3-Hydroxybutane-1,2,3-tricarboxylate hydro-lyase, EC 4.2.1.99
   Methylisocitrate <=> H2O + cis-2-Methylaconitate  (cytosol)
   Genes: 362

11. Propane-1,3-diol:NAD+ 1-oxidoreductase, EC 1.1.1.1, 1.1.1.202
   NADH + H+ + Propanal <=> NAD + Optal  (cytosol)
   Genes: 616 or 1394 or 3149 or 358 or 1446

12. 2-oxobutanoate:ferredoxin 2-oxidoreductase (CoA-propanoylating), EC 1.2.7.1, 1.2.7.2
   CoA + 2-Oxobutyrate + 2 Oxidizedferredoxin => CO2 + H+ + Propionyl-CoA + 2 Reducedferredoxin  (cytosol)

Subsystem: Propanoate metabolism